One subsystem of Lactobacillus_SEED_model (SystemsBioinformatics/pub-data), a genome-scale metabolic model of Lactiplantibacillus plantarum WCFS1: 22 reactions and 44 genes.
The model file names no subsystems; reactions are grouped by the subsystem or pathway that their identifiers have in BiGG, VMH, KEGG or MetaCyc, so a group may be only a fragment of its pathway.

1. ATP oxaloacetate carboxy lyase transphosphorylatingphosphoenolpyruvate forming, EC 4.1.1.49
   ATP + Oxaloacetate -> ADP + CO2 + Phosphoenolpyruvate  (cytosol_0)
   Genes: lp_3418
   Note: PROTEIN_ASSOCIATION:lp_3418

2. ITP oxaloacetate carboxy lyase adding ITP phosphoenolpyruvate forming, EC 4.1.1.32
   Oxaloacetate + ITP <-> CO2 + Phosphoenolpyruvate + IDP  (cytosol_0)
   Genes: lp_1614
   Note: PROTEIN_ASSOCIATION:lp_1614

3. ATP pyruvate 2 O phosphotransferase, EC 2.7.1.40
   ATP + Pyruvate <-> H+ + ADP + Phosphoenolpyruvate  (cytosol_0)
   Genes: lp_1897
   Note: PROTEIN_ASSOCIATION:lp_1897

4. 2 phospho D glycerate hydro lyase phosphoenolpyruvate forming, EC 4.2.1.11
   2-Phospho-D-glycerate <-> H2O + Phosphoenolpyruvate  (cytosol_0)
   Genes: lp_1920 or lp_0792
   Note: PROTEIN_ASSOCIATION:(lp_1920 or lp_0792)

5. Salicin 6 phosphate glucohydrolase, EC 3.2.1.86
   H2O + Salicin-6P -> beta-D-Glucose 6-phosphate + Saligenin  (cytosol_0)
   Genes: (lp_3525 or lp_3512 or lp_3011 or lp_2778 or lp_0906 or lp_0440 or lp_3526 or lp_1401 or lp_2777 or lp_3132) or (lp_3512 or lp_3525 or lp_3132 or lp_2777 or lp_1401 or lp_3526 or lp_0440 or lp_0906 or lp_2778 or lp_3011)
   Note: PROTEIN_ASSOCIATION:((lp_3525 or lp_3512 or lp_3011 or lp_2778 or lp_0906 or lp_0440 or lp_3526 or lp_1401 or lp_2777 or lp_3132) or (lp_3512 or lp_3525 or lp_3132 or lp_2777 or lp_1401 or lp_3526 or lp_0440 or lp_0906 or lp_2778 or lp_3011))

6. beta D Glucose 6 phosphate ketol isomerase, EC 5.3.1.9
   beta-D-Glucose 6-phosphate <-> D-fructose-6-phosphate  (cytosol_0)
   Genes: lp_2502
   Note: PROTEIN_ASSOCIATION:lp_2502

7. ATP beta D glucose 6 phosphotransferase, EC 2.7.1.1, 2.7.1.2
   ATP + beta-D-Glucose <-> H+ + ADP + beta-D-Glucose 6-phosphate  (cytosol_0)
   Genes: lp_1573
   Note: PROTEIN_ASSOCIATION:lp_1573

8. alpha D Glucose 6 phosphate ketol isomerase, EC 5.1.3.15, 5.3.1.9
   D-glucose-6-phosphate <-> beta-D-Glucose 6-phosphate  (cytosol_0)
   Genes: lp_2502
   Note: PROTEIN_ASSOCIATION:lp_2502

9. D glyceraldehyde 3 phosphate NAD plus oxidoreductase phosphorylating, EC 1.2.1.12, 1.2.1.59
   Phosphate + NAD + Glyceraldehyde3-phosphate <-> H+ + NADH + 1,3-Bisphospho-D-glycerate  (cytosol_0)
   Genes: lp_0789
   Note: PROTEIN_ASSOCIATION:lp_0789

10. ATP 3 phospho D glycerate 1 phosphotransferase, EC 2.7.2.3
   ATP + 3-Phosphoglycerate <-> ADP + 1,3-Bisphospho-D-glycerate  (cytosol_0)
   Genes: lp_0790
   Note: PROTEIN_ASSOCIATION:lp_0790

11. GTP oxaloacetate carboxy lyase adding GTPphosphoenolpyruvate forming, EC 4.1.1.32
   Oxaloacetate + GTP -> CO2 + Phosphoenolpyruvate + GDP  (cytosol_0)
   Genes: lp_1614
   Note: PROTEIN_ASSOCIATION:lp_1614

12. S Lactate NAD plus oxidoreductase, EC 1.1.1.27
   NAD + L-Lactate <-> H+ + Pyruvate + NADH  (cytosol_0)
   Genes: (lp_0350 or lp_0537 or lp_1101 or lp_2150 or lp_2349 or lp_1245) or (lp_1101 or lp_0537 or lp_0350 or lp_1245 or lp_2150 or lp_2349)
   Note: PROTEIN_ASSOCIATION:((lp_0350 or lp_0537 or lp_1101 or lp_2150 or lp_2349 or lp_1245) or (lp_1101 or lp_0537 or lp_0350 or lp_1245 or lp_2150 or lp_2349))

13. pyruvate thiamin diphosphate acetaldehydetransferase decarboxylating, EC 1.2.4.1, 2.2.1.6, 4.1.1.1
   H+ + Pyruvate + TPP -> CO2 + 2-Hydroxyethyl-ThPP  (cytosol_0)
   Genes: lp_1005 or (lp_2154 and lp_2153)
   Note: PROTEIN_ASSOCIATION:(lp_1005 or (lp_2154 and lp_2153))

14. R03270, EC 1.2.4.1
   Lipoamide + 2-Hydroxyethyl-ThPP <-> TPP + S-Acetyldihydrolipoamide  (cytosol_0)
   Genes: lp_2154 and lp_2153
   Note: PROTEIN_ASSOCIATION:(lp_2154 and lp_2153)

15. acetyl CoA enzyme N6 dihydrolipoyllysine S acetyltransferase, EC 2.3.1.12
   Acetyl-CoA + Dihydrolipoamide <-> CoA + S-Acetyldihydrolipoamide  (cytosol_0)
   Genes: lp_2152
   Note: PROTEIN_ASSOCIATION:lp_2152

16. D glyceraldehyde 3 phosphate aldose ketose isomerase, EC 5.3.1.1
   Glyceraldehyde3-phosphate <-> Glycerone-phosphate  (cytosol_0)
   Genes: lp_0791
   Note: PROTEIN_ASSOCIATION:lp_0791

17. Arbutin 6 phosphate glucohydrolase, EC 3.2.1.86
   H2O + Arbutin-6P -> beta-D-Glucose 6-phosphate + Quinol  (cytosol_0)
   Genes: (lp_3526 or lp_3132 or lp_2777 or lp_1401 or lp_3011 or lp_0440 or lp_0906 or lp_2778 or lp_3525 or lp_3512) or (lp_3011 or lp_2778 or lp_0906 or lp_0440 or lp_3526 or lp_1401 or lp_3132 or lp_2777 or lp_3525 or lp_3512)
   Note: PROTEIN_ASSOCIATION:((lp_3526 or lp_3132 or lp_2777 or lp_1401 or lp_3011 or lp_0440 or lp_0906 or lp_2778 or lp_3525 or lp_3512) or (lp_3011 or lp_2778 or lp_0906 or lp_0440 or lp_3526 or lp_1401 or lp_3132 or lp_2777 or lp_3525 or lp_3512))

18. 2 Phospho D glycerate 2 3 phosphomutase, EC 5.4.2.1, 5.4.2.11, 5.4.2.12
   2-Phospho-D-glycerate <-> 3-Phosphoglycerate  (cytosol_0)
   Genes: lp_3170 or lp_0597
   Note: PROTEIN_ASSOCIATION:(lp_3170 or lp_0597)

19. ethanol NAD plus oxidoreductase, EC 1.1.1.1, 1.1.1.71
   NAD + Ethanol <-> H+ + NADH + Acetaldehyde  (cytosol_0)
   Genes: (lp_2873 or lp_0329 or lp_3662 or lp_1665 or lp_3054) or (lp_3662 or lp_2873 or lp_0329 or lp_1665 or lp_3054)
   Note: PROTEIN_ASSOCIATION:((lp_2873 or lp_0329 or lp_3662 or lp_1665 or lp_3054) or (lp_3662 or lp_2873 or lp_0329 or lp_1665 or lp_3054))

20. Acetaldehyde NAD plus oxidoreductase, EC 1.2.1.3, 1.2.1.5
   H2O + NAD + Acetaldehyde -> 2 H+ + NADH + Acetate  (cytosol_0)
   Genes: lp_0047
   Note: PROTEIN_ASSOCIATION:lp_0047

21. alpha D Glucose 1 phosphate 1 6 phosphomutase, EC 5.4.2.2, 5.4.2.5
   Glucose-1-phosphate <-> D-glucose-6-phosphate  (cytosol_0)
   Genes: lp_0764 or (lp_0066 or lp_0027)
   Note: PROTEIN_ASSOCIATION:(lp_0764 or (lp_0066 or lp_0027))

22. D glucose 1 epimerase, EC 5.1.3.3
   D-Glucose <-> beta-D-Glucose  (cytosol_0)
   Genes: lp_1731 or lp_3487 or lp_0826
   Note: PROTEIN_ASSOCIATION:(lp_1731 or lp_3487 or lp_0826)

Genes: lp_3418, lp_2154, lp_2153, lp_1614, lp_1897, lp_3525, lp_3512, lp_3011, lp_2778, lp_0906, lp_0440, lp_3526, lp_1401, lp_2777, lp_3132, lp_0789, lp_0047, lp_2502, lp_0350, lp_0537, lp_1101, lp_2150, lp_2349, lp_1245, lp_0791, lp_2152, lp_1573, lp_0790, lp_3170, lp_0597, lp_2873, lp_0329, lp_3662, lp_1665, lp_3054, lp_1005, lp_1920, lp_0792, lp_0764, lp_0066, lp_0027, lp_1731, lp_3487, lp_0826

Subsystem: Glycolysis / Gluconeogenesis